# Cardiolipin Biosynthesis CL(10:0/12:0/22:1(11Z)/28:0) (SMP0003164, PW003962)

Organism: Saccharomyces cerevisiae
Category: Metabolite Pathway / Metabolic

## Summary
The biosynthesis of cardiolipin (CL) begins in the endoplasmic reticulum. Glycerone phosphate interacts with an NADPH resulting in the release of NADP and glycerol 3-phosphate. Glycerol 3-phosphate reacts with glycerol-3-phosphate O-acyltransferase resulting in the release of 1-acyl-sn-glycerol 3-phosphate (lysophosphatidic acid or LysoPA). The resulting compound reacts with an acyl-CoA via lysophosphatidate acyltransferase, resulting in the release of a phosphatidic acid (PA or 1,2-diacyl-sn-glycerol 3-phosphate). Phosphatidic acid is transported to the mitochondrial outer membrane. Once in, it gets transported into the mitochondrial inner membrane. The phosphatidic acid reacts with cytidine triphosphate through a phosphatidate cytidyltransferase resulting in the release of a CDP-diacylglycerol (CDP-DG). The resulting compound reacts with a glycerol 3-phosphate through a CDP-diacylglycerol-glycerol-3-phosphate 3-phosphatidyltransferase resulting in the release of cytidine monophosphate and phosphatidylglycerophosphate (PGP). PGP reacts with phosphatidylglycerophosphatase GEP4 resulting in the release of phosphatidylglycerol (PG). PG reacts with a CDP-DG through a cardiolipin synthase resulting in the release of CL and cytidine monophosphate. Cardiolipin remodelling begins with the removal of an acyl chain to form 1-monolysocardiolipin (1-MLCL) via the lipase Cld1p. This is followed by the enzyme Taz1p transferring an acyl chain from a phospholipid (e.g. phosphatidylcholine) to reform cardiolipin.

## Steps
1. Hydrogen Ion + Glycerone phosphate + NADPH => NADP + Glycerol 3-phosphate
2. (2E)-Hexadecenoyl-CoA + Glycerol 3-phosphate => Coenzyme A + 1-palmitoylglycerol 3-phosphate; catalyst: Glycerol-3-phosphate O-acyltransferase (GPT2, SCT1)
3. Palmityl-CoA + 1-palmitoylglycerol 3-phosphate => Coenzyme A + PA(10:0/12:0); catalyst: oleoyl-CoA: lysophosphatidate acyltransferase (LOA1, ALE1, TGL4, SLC1, TGL5)
4. Transport: PA(10:0/12:0) [Endoplasmic Reticulum] => PA(10:0/12:0) [Mitochondrial Outer Membrane]; transporter: ERMES COMPLEX (MMM1, MDM12, MDM10, MDM34)
5. Transport: PA(10:0/12:0) [Mitochondrial Outer Membrane] => PA(10:0/12:0) [Inner Membrane]; transporter: Ups1/Mdm35p heterodimer (UPS1, MDM35)
6. PA(10:0/12:0) + Cytidine triphosphate + Hydrogen Ion => CDP-DG(10:0/12:0) + Pyrophosphate; catalyst: Phosphatidate cytidylyltransferase (CDS1, TAM41); EC 2.7.7.41
7. CDP-DG(10:0/12:0) + Glycerol 3-phosphate => Cytidine monophosphate + PGP(16:0/16:0) + Hydrogen Ion; catalyst: CDP-diacylglycerol--glycerol-3-phosphate 3-phosphatidyltransferase (PGS1); EC 2.7.8.5
8. Water + PGP(16:0/16:0) => PG(16:0/16:0) + Phosphate; catalyst: Phosphatidylglycerophosphatase GEP4, mitochondrial (GEP4); EC 3.1.3.27
9. PG(16:0/16:0) + CDP-DG(16:0/16:0) => Cytidine monophosphate + CL(10:0/12:0/22:1(11Z)/28:0) + Hydrogen Ion; catalyst: Cardiolipin synthase (CMP-forming) (CRD1); EC 2.7.8.41
10. CL(10:0/12:0/22:1(11Z)/28:0) => CL(10:0/12:0/22:1(11Z)/28:0) (the change is not specified)
11. CL(10:0/12:0/22:1(11Z)/28:0) => 1-MLCL(0:0/16:0/16:0/16:0); catalyst: lipase Cldp1 (CENPK1137D_3078)
12. 1-MLCL(0:0/16:0/16:0/16:0) => 2-MLCL(16:0/16:0/16:0/0:0)
13. 2-MLCL(16:0/16:0/16:0/0:0) => 2-MLCL(16:0/16:0/16:0/0:0) (the change is not specified)
14. 2-MLCL(16:0/16:0/16:0/0:0) => CL(10:0/12:0/22:1(11Z)/28:0); catalyst: transacylase Taz1p (CENPK1137D_1833)

## Proteins
Glycerol-3-phosphate O-acyltransferase 2 (GPT2, P36148); Glycerol-3-phosphate O-acyltransferase 1 (SCT1, P32784); acyl-CoA:lyso-phospholipid acyltransferase (ALE1, Q08548); Probable 1-acyl-sn-glycerol-3-phosphate acyltransferase (SLC1, P33333); Lipase 4 (TGL4, P36165); Lysophosphatidic acid:oleoyl-CoA acyltransferase 1 (LOA1, Q06508); Lipase 5 (TGL5, Q12043); CDP-diacylglycerol--glycerol-3-phosphate 3-phosphatidyltransferase (PGS1, P25578); Phosphatidate cytidylyltransferase, mitochondrial (TAM41, P53230); Phosphatidylglycerophosphatase GEP4, mitochondrial (GEP4, P38812); Protein UPS1, mitochondrial (UPS1, Q05776); Mitochondrial distribution and morphology protein 34 (MDM34, P53083); Phosphatidate cytidylyltransferase (CDS1, P38221); Mitochondrial distribution and morphology protein 35 (MDM35, O60200); Maintenance of mitochondrial morphology protein 1 (MMM1, P41800); Mitochondrial distribution and morphology protein 10 (MDM10, P18409); Mitochondrial distribution and morphology protein 12 (MDM12, Q92328); Cardiolipin synthase (CMP-forming) (CRD1, Q07560); lipase Cldp1 (CENPK1137D_3078, N1P9W4); transacylase Taz1p (CENPK1137D_1833, N1NWI7)

## Metabolites
(2E)-Hexadecenoyl-CoA; 1-MLCL(0:0/16:0/16:0/16:0); 1-palmitoylglycerol 3-phosphate; 2-MLCL(16:0/16:0/16:0/0:0); CDP-DG(10:0/12:0); CDP-DG(16:0/16:0); CL(10:0/12:0/22:1(11Z)/28:0); Coenzyme A; Cytidine monophosphate; Cytidine triphosphate; Glycerol 3-phosphate; Glycerone phosphate; Hydrogen Ion; NADP; NADPH; PA(10:0/12:0); PG(16:0/16:0); PGP(16:0/16:0); Palmityl-CoA; Phosphate; Pyrophosphate; Water

## References
PMID 8196651, PMID 7961476, PMID 15210723, PMID 7476212, PMID 8789261, PMID 9169874, PMID 11544256, PMID 8196765, PMID 24374639, PMID 7608137, PMID 1332308, PMID 8972579, PMID 8203164